AGORA2 Enterococcus casseliflavus ATCC 12755: Fatty acid synthesis
Organism: Enterococcus casseliflavus ATCC 12755
96 reactions and 7 genes.

- cis-dec-3-enoyl-[acyl-carrier protein] (n-C10:1) + H+ + Malonyl-[acyl-carrier protein] -> 3-oxo-cis-dodec-5-enoyl-[acyl-carrier protein] + acyl carrier protein + CO2 in the cytosol. 3-oxoacyl-[acyl-carrier-protein] synthase (n-C12:1) (EC 2.3.1.41), no gene assigned.
- H+ + Malonyl-[acyl-carrier protein] + cis-tetradec-7-enoyl-[acyl-carrier protein] (n-C14:1) -> 3-oxo-cis-palm-9-eoyl-[acyl-carrier protein] + acyl carrier protein + CO2 in the cytosol. 3-oxoacyl-[acyl-carrier-protein] synthase (n-C16:1) (EC 2.3.1.41), no gene assigned.
- H+ + cis-hexadec-9-enoyl-[acyl-carrier protein] (n-C16:1) + Malonyl-[acyl-carrier protein] -> 3-oxo-cis-vacc-11-enoyl-[acyl-carrier protein] + acyl carrier protein + CO2 in the cytosol. 3-oxoacyl-[acyl-carrier-protein] synthase (n-C18:1) (EC 2.3.1.41), no gene assigned.
- 2-methylpropionyl-ACP,isobutyryl-ACP + H+ + Malonyl-[acyl-carrier protein] -> 4-methyl-3-oxo-pentanoyl-ACP + acyl carrier protein + CO2 in the cytosol. 2-methylpropionyl-ACPmalonyl-[acyl-carrier-protein] C-acyltransferase (decarboxylating) (EC 2.3.1.41), encoded by g.3600.peg.835 and g.3600.peg.764. MetaNetX MNXR47568.
- 4-methyl-3-oxo-pentanoyl-ACP + H+ + NADPH <-> 4-methyl-3-hydroxy-pentanoyl-ACP + NADP+ in the cytosol. 4-methyl-3-oxo-pentanoyl-ACPNADP+ oxidoreductase (EC 1.1.1.100), encoded by g.3600.peg.202 or g.3600.peg.3229 or g.3600.peg.508. MetaNetX MNXR27684.
- 3-methylbutanoyl-ACP,isovaleryl-ACP + H+ + Malonyl-[acyl-carrier protein] -> 5-methyl-3-oxo-hexanoyl-ACP + acyl carrier protein + CO2 in the cytosol. 3-methylbutanoyl-ACPmalonyl-[acyl-carrier-protein] C-acyltransferase (decarboxylating) (EC 2.3.1.41), encoded by g.3600.peg.764 and g.3600.peg.835. MetaNetX MNXR47561.
- 5-methyl-3-oxo-hexanoyl-ACP + H+ + NADPH <-> 5-methyl-3-hydroxy-hexanoyl-ACP + NADP+ in the cytosol. 5-methyl-3-oxo-hexanoyl-ACPNADP+ oxidoreductase (EC 1.1.1.100), encoded by g.3600.peg.202 or g.3600.peg.3229 or g.3600.peg.508. MetaNetX MNXR27659.
- 5-methyl-3-hydroxy-hexanoyl-ACP -> 5-methyl-trans-hex-2-enoyl-ACP + H2O in the cytosol. 5-methyl-3-hydroxy-hexanoyl-ACP hydro-lyase (EC 4.2.1.59), no gene assigned. MetaNetX MNXR27660.
- 5-methyl-trans-hex-2-enoyl-ACP + H+ + NADH -> 5-methyl-hexanoyl-ACP + NAD+ in the cytosol. 5-methyl-trans-hex-2-enoyl-ACPNAD+ oxidoreductase (A-specific) (EC 1.3.1.9), encoded by g.3600.peg.1473. MetaNetX MNXR27713.
- 5-methyl-hexanoyl-ACP + H+ + Malonyl-[acyl-carrier protein] -> 7-methyl-3-oxo-octanoyl-ACP + acyl carrier protein + CO2 in the cytosol. 5-methyl-hexanoyl-ACPmalonyl-[acyl-carrier-protein] C-acyltransferase (decarboxylating) (EC 2.3.1.41), encoded by g.3600.peg.764 and g.3600.peg.835. MetaNetX MNXR47562.
- 7-methyl-3-oxo-octanoyl-ACP + H+ + NADPH <-> 7-methyl-3-hydroxy-octanoyl-ACP + NADP+ in the cytosol. 7-methyl-3-oxo-octanoyl-ACPNADP+ oxidoreductase (EC 1.1.1.100), encoded by g.3600.peg.202 or g.3600.peg.3229 or g.3600.peg.508. MetaNetX MNXR27663.
- 7-methyl-3-hydroxy-octanoyl-ACP -> 7-methyl-trans-oct-2-enoyl-ACP + H2O in the cytosol. 7-methyl-3-hydroxy-octanoyl-ACP hydro-lyase (EC 4.2.1.59), no gene assigned. MetaNetX MNXR27664.
- 7-methyl-trans-oct-2-enoyl-ACP + H+ + NADH -> 7-methyl-octanoyl-ACP + NAD+ in the cytosol. 7-methyl-trans-oct-2-enoyl-ACPNAD+ oxidoreductase (A-specific) (EC 1.3.1.9), encoded by g.3600.peg.1473. MetaNetX MNXR27714.
- 7-methyl-octanoyl-ACP + H+ + Malonyl-[acyl-carrier protein] -> 9-methyl-3-oxo-decanoyl-ACP + acyl carrier protein + CO2 in the cytosol. 7-methyl-octanoyl-ACPmalonyl-[acyl-carrier-protein] C-acyltransferase (decarboxylating) (EC 2.3.1.41), encoded by g.3600.peg.835 and g.3600.peg.764. MetaNetX MNXR47563.
- 9-methyl-3-oxo-decanoyl-ACP + H+ + NADPH <-> 9-methyl-3-hydroxy-decanoyl-ACP + NADP+ in the cytosol. 9-methyl-3-oxo-decanoyl-ACPNADP+ oxidoreductase (EC 1.1.1.100), encoded by g.3600.peg.508 or g.3600.peg.3229 or g.3600.peg.202. MetaNetX MNXR27667.
- 9-methyl-3-hydroxy-decanoyl-ACP -> 9-methyl-trans-dec-2-enoyl-ACP + H2O in the cytosol. 9-methyl-3-hydroxy-decanoyl-ACP hydro-lyase (EC 4.2.1.59), no gene assigned. MetaNetX MNXR27668.
- 9-methyl-trans-dec-2-enoyl-ACP + H+ + NADH -> 9-methyl-decanoyl-ACP + NAD+ in the cytosol. 9-methyl-trans-dec-2-enoyl-ACPNAD+ oxidoreductase (A-specific) (EC 1.3.1.9), encoded by g.3600.peg.1473. MetaNetX MNXR27715.
- 9-methyl-decanoyl-ACP + H+ + Malonyl-[acyl-carrier protein] -> 11-methyl-3-oxo-dodecanoyl-ACP + acyl carrier protein + CO2 in the cytosol. 9-methyl-decanoyl-ACPmalonyl-[acyl-carrier-protein] C-acyltransferase (decarboxylating) (EC 2.3.1.41), encoded by g.3600.peg.835 and g.3600.peg.764. MetaNetX MNXR47564.
- 11-methyl-3-oxo-dodecanoyl-ACP + H+ + NADPH <-> 11-methyl-3-hydroxy-dodecanoyl-ACP + NADP+ in the cytosol. 11-methyl-3-oxo-dodecanoyl-ACPNADP+ oxidoreductase (EC 1.1.1.100), encoded by g.3600.peg.202 or g.3600.peg.508 or g.3600.peg.3229. MetaNetX MNXR27671.
- 11-methyl-3-hydroxy-dodecanoyl-ACP -> 11-methyl-trans-dodec-2-enoyl-ACP + H2O in the cytosol. 11-methyl-3-hydroxy-dodecanoyl-ACP hydro-lyase (EC 4.2.1.59), no gene assigned. MetaNetX MNXR27672.
- 11-methyl-trans-dodec-2-enoyl-ACP + H+ + NADH -> 11-methyl-dodecanoyl-ACP + NAD+ in the cytosol. 11-methyl-trans-dodec-2-enoyl-ACPNAD+ oxidoreductase (A-specific) (EC 1.3.1.9), encoded by g.3600.peg.1473. MetaNetX MNXR27716.
- 11-methyl-dodecanoyl-ACP + H+ + Malonyl-[acyl-carrier protein] -> 13-methyl-3-oxo-tetra-decanoyl-ACP + acyl carrier protein + CO2 in the cytosol. 11-methyl-dodecanoyl-ACPmalonyl-[acyl-carrier-protein] C-acyltransferase (decarboxylating) (EC 2.3.1.41), encoded by g.3600.peg.764 and g.3600.peg.835. MetaNetX MNXR47565.
- 13-methyl-3-oxo-tetra-decanoyl-ACP + H+ + NADPH <-> 13-methyl-3-hydroxy-tetra-decanoyl-ACP + NADP+ in the cytosol. 13-methyl-3-oxo-tetra-decanoyl-ACPNADP+ oxidoreductase (EC 1.1.1.100), encoded by g.3600.peg.3229 or g.3600.peg.508 or g.3600.peg.202. MetaNetX MNXR27675.
- 13-methyl-3-hydroxy-tetra-decanoyl-ACP -> 13-methyl-trans-tetra-dec-2-enoyl-ACP + H2O in the cytosol. 13-methyl-3-hydroxy-tetra-decanoyl-ACP hydro-lyase (EC 4.2.1.59), no gene assigned. MetaNetX MNXR27676.
- 13-methyl-trans-tetra-dec-2-enoyl-ACP + H+ + NADH -> 13-methyl-tetra-decanoyl-ACP + NAD+ in the cytosol. 13-methyl-trans-tetra-dec-2-enoyl-ACPNAD+ oxidoreductase (A-specific) (EC 1.3.1.9), encoded by g.3600.peg.1473. MetaNetX MNXR27717.
- 13-methyl-tetra-decanoyl-ACP + H+ + Malonyl-[acyl-carrier protein] -> 15-methyl-3-oxo-hexa-decanoyl-ACP + acyl carrier protein + CO2 in the cytosol. 13-methyl-tetra-decanoyl-ACPmalonyl-[acyl-carrier-protein] C-acyltransferase (decarboxylating) (EC 2.3.1.41), encoded by g.3600.peg.835 and g.3600.peg.764. MetaNetX MNXR47566.
- 15-methyl-3-oxo-hexa-decanoyl-ACP + H+ + NADPH <-> 15-methyl-3-hydroxy-hexa-decanoyl-ACP + NADP+ in the cytosol. 15-methyl-3-oxo-hexa-decanoyl-ACPNADP+ oxidoreductase (EC 1.1.1.100), encoded by g.3600.peg.202 or g.3600.peg.508 or g.3600.peg.3229. MetaNetX MNXR27679.
- 15-methyl-3-hydroxy-hexa-decanoyl-ACP -> 15-methyl-trans-hexa-dec-2-enoyl-ACP + H2O in the cytosol. 15-methyl-3-hydroxy-hexa-decanoyl-ACP hydro-lyase (EC 4.2.1.59), no gene assigned. MetaNetX MNXR27680.
- 15-methyl-trans-hexa-dec-2-enoyl-ACP + H+ + NADH -> 15-methyl-hexa-decanoyl-ACP + NAD+ in the cytosol. 15-methyl-trans-hexa-dec-2-enoyl-ACPNAD+ oxidoreductase (A-specific) (EC 1.3.1.9), encoded by g.3600.peg.1473. MetaNetX MNXR27718.
- 2-methylbutanoyl-ACP,2-methylbutyryl-ACP + H+ + Malonyl-[acyl-carrier protein] -> 4-methyl-3-oxo-hexanoyl-ACP + acyl carrier protein + CO2 in the cytosol. 4-methyl-3-oxo-hexanoyl-ACPmalonyl-[acyl-carrier-protein] C-acyltransferase (decarboxylating) (EC 2.3.1.41), encoded by g.3600.peg.764 and g.3600.peg.835. MetaNetX MNXR47554.
- 4-methyl-3-oxo-hexanoyl-ACP + H+ + NADPH <-> 4-methyl-3-hydroxy-hexanoyl-ACP + NADP+ in the cytosol. 4-methyl-3-oxo-hexanoyl-ACPNADP+ oxidoreductase (EC 1.1.1.100), encoded by g.3600.peg.3229 or g.3600.peg.508 or g.3600.peg.202. MetaNetX MNXR27634.
- 4-methyl-3-hydroxy-hexanoyl-ACP -> 4-methyl-trans-hex-2-enoyl-ACP + H2O in the cytosol. 4-methyl-3-hydroxy-hexanoyl-ACP hydro-lyase (EC 4.2.1.59), no gene assigned. MetaNetX MNXR27635.
- 4-methyl-trans-hex-2-enoyl-ACP + H+ + NADH -> 4-methyl-hexanoyl-ACP + NAD+ in the cytosol. 4-methyl-trans-hex-2-enoyl-ACPNAD+ oxidoreductase (A-specific) (EC 1.3.1.9), encoded by g.3600.peg.1473. MetaNetX MNXR27707.
- 4-methyl-hexanoyl-ACP + H+ + Malonyl-[acyl-carrier protein] -> 6-methyl-3-oxo-octanoyl-ACP + acyl carrier protein + CO2 in the cytosol. 4-methyl-hexanoyl-ACPmalonyl-[acyl-carrier-protein] C-acyltransferase (decarboxylating) (EC 2.3.1.41), encoded by g.3600.peg.764 and g.3600.peg.835. MetaNetX MNXR47555.
- 6-methyl-3-oxo-octanoyl-ACP + H+ + NADPH <-> 6-methyl-3-hydroxy-octanoyl-ACP + NADP+ in the cytosol. 6-methyl-3-oxo-octanoyl-ACPNADP+ oxidoreductase (EC 1.1.1.100), encoded by g.3600.peg.508 or g.3600.peg.3229 or g.3600.peg.202. MetaNetX MNXR27638.
- 6-methyl-3-hydroxy-octanoyl-ACP -> 6-methyl-trans-oct-2-enoyl-ACP + H2O in the cytosol. 6-methyl-3-hydroxy-octanoyl-ACP hydro-lyase (EC 4.2.1.59), no gene assigned. MetaNetX MNXR27639.
- 6-methyl-trans-oct-2-enoyl-ACP + H+ + NADH -> 6-methyl-octanoyl-ACP + NAD+ in the cytosol. 6-methyl-trans-oct-2-enoyl-ACPNAD+ oxidoreductase (A-specific) (EC 1.3.1.9), encoded by g.3600.peg.1473. MetaNetX MNXR27708.
- 6-methyl-octanoyl-ACP + H+ + Malonyl-[acyl-carrier protein] -> 8-methyl-3-oxo-decanoyl-ACP + acyl carrier protein + CO2 in the cytosol. 6-methyl-octanoyl-ACPmalonyl-[acyl-carrier-protein] C-acyltransferase (decarboxylating) (EC 2.3.1.41), encoded by g.3600.peg.764 and g.3600.peg.835. MetaNetX MNXR47556.
- 8-methyl-3-oxo-decanoyl-ACP + H+ + NADPH <-> 8-methyl-3-hydroxy-decanoyl-ACP + NADP+ in the cytosol. 8-methyl-3-oxo-decanoyl-ACPNADP+ oxidoreductase (EC 1.1.1.100), encoded by g.3600.peg.202 or g.3600.peg.508 or g.3600.peg.3229. MetaNetX MNXR27642.
- 8-methyl-3-hydroxy-decanoyl-ACP -> 8-methyl-trans-dec-2-enoyl-ACP + H2O in the cytosol. 8-methyl-3-hydroxy-decanoyl-ACP hydro-lyase (EC 4.2.1.59), no gene assigned. MetaNetX MNXR27643.
- 8-methyl-trans-dec-2-enoyl-ACP + H+ + NADH -> 8-methyl-decanoyl-ACP + NAD+ in the cytosol. 8-methyl-trans-dec-2-enoyl-ACPNAD+ oxidoreductase (A-specific) (EC 1.3.1.9), encoded by g.3600.peg.1473. MetaNetX MNXR27709.
- 8-methyl-decanoyl-ACP + H+ + Malonyl-[acyl-carrier protein] -> 10-methyl-3-oxo-dodecanoyl-ACP + acyl carrier protein + CO2 in the cytosol. 8-methyl-decanoyl-ACPmalonyl-[acyl-carrier-protein] C-acyltransferase (decarboxylating) (EC 2.3.1.41), encoded by g.3600.peg.764 and g.3600.peg.835. MetaNetX MNXR47557.
- 10-methyl-3-oxo-dodecanoyl-ACP + H+ + NADPH <-> 10-methyl-3-hydroxy-dodecanoyl-ACP + NADP+ in the cytosol. 10-methyl-3-oxo-dodecanoyl-ACPNADP+ oxidoreductase (EC 1.1.1.100), encoded by g.3600.peg.202 or g.3600.peg.3229 or g.3600.peg.508. MetaNetX MNXR27646.
- 10-methyl-3-hydroxy-dodecanoyl-ACP -> 10-methyl-trans-dodec-2-enoyl-ACP + H2O in the cytosol. 10-methyl-3-hydroxy-dodecanoyl-ACP hydro-lyase (EC 4.2.1.59), no gene assigned. MetaNetX MNXR27647.
- 10-methyl-trans-dodec-2-enoyl-ACP + H+ + NADH -> 10-methyl-dodecanoyl-ACP + NAD+ in the cytosol. 10-methyl-trans-dodec-2-enoyl-ACPNAD+ oxidoreductase (A-specific) (EC 1.3.1.9), encoded by g.3600.peg.1473. MetaNetX MNXR27710.
- 10-methyl-dodecanoyl-ACP + H+ + Malonyl-[acyl-carrier protein] -> 12-methyl-3-oxo-tetra-decanoyl-ACP + acyl carrier protein + CO2 in the cytosol. 10-methyl-dodecanoyl-ACPmalonyl-[acyl-carrier-protein] C-acyltransferase (decarboxylating) (EC 2.3.1.41), encoded by g.3600.peg.764 and g.3600.peg.835. MetaNetX MNXR47558.
- 12-methyl-3-oxo-tetra-decanoyl-ACP + H+ + NADPH <-> 12-methyl-3-hydroxy-tetra-decanoyl-ACP + NADP+ in the cytosol. 12-methyl-3-oxo-tetra-decanoyl-ACPNADP+ oxidoreductase (EC 1.1.1.100), encoded by g.3600.peg.3229 or g.3600.peg.508 or g.3600.peg.202. MetaNetX MNXR27650.
- 12-methyl-3-hydroxy-tetra-decanoyl-ACP -> 12-methyl-trans-tetra-dec-2-enoyl-ACP + H2O in the cytosol. 12-methyl-3-hydroxy-tetra-decanoyl-ACP hydro-lyase (EC 4.2.1.59), no gene assigned. MetaNetX MNXR27651.
- 12-methyl-trans-tetra-dec-2-enoyl-ACP + H+ + NADH -> 12-methyl-tetra-decanoyl-ACP + NAD+ in the cytosol. 12-methyl-trans-tetra-dec-2-enoyl-ACPNAD+ oxidoreductase (A-specific) (EC 1.3.1.9), encoded by g.3600.peg.1473. MetaNetX MNXR27711.
- 12-methyl-tetra-decanoyl-ACP + H+ + Malonyl-[acyl-carrier protein] -> 14-methyl-3-oxo-hexa-decanoyl-ACP + acyl carrier protein + CO2 in the cytosol. 12-methyl-tetra-decanoyl-ACPmalonyl-[acyl-carrier-protein] C-acyltransferase (decarboxylating) (EC 2.3.1.41), encoded by g.3600.peg.835 and g.3600.peg.764. MetaNetX MNXR47559.
- 14-methyl-3-oxo-hexa-decanoyl-ACP + H+ + NADPH <-> 14-methyl-3-hydroxy-hexa-decanoyl-ACP + NADP+ in the cytosol. 14-methyl-3-oxo-hexa-decanoyl-ACPNADP+ oxidoreductase (EC 1.1.1.100), encoded by g.3600.peg.508 or g.3600.peg.3229 or g.3600.peg.202. MetaNetX MNXR27654.
- 14-methyl-3-hydroxy-hexa-decanoyl-ACP -> 14-methyl-trans-hexa-dec-2-enoyl-ACP + H2O in the cytosol. 14-methyl-3-hydroxy-hexa-decanoyl-ACP hydro-lyase (EC 4.2.1.59), no gene assigned. MetaNetX MNXR27655.
- 14-methyl-trans-hexa-dec-2-enoyl-ACP + H+ + NADH -> 14-methyl-hexa-decanoyl-ACP + NAD+ in the cytosol. 14-methyl-trans-hexa-dec-2-enoyl-ACPNAD+ oxidoreductase (A-specific) (EC 1.3.1.9), encoded by g.3600.peg.1473. MetaNetX MNXR27712.
- H+ + NADH + trans-Dec-2-enoyl-[acyl-carrier protein] -> Decanoyl-ACP (n-C10:0ACP) + NAD+ in the cytosol. enoyl-[acyl-carrier-protein] reductase (NADH) (n-C10:0) (EC 1.3.1.9), encoded by g.3600.peg.1473. MetaNetX MNXR68768.
- Decanoyl-ACP (n-C10:0ACP) + H+ + Malonyl-[acyl-carrier protein] -> 3-Oxododecanoyl-[acyl-carrier protein] + acyl carrier protein + CO2 in the cytosol. 3-oxoacyl-[acyl-carrier-protein] synthase (n-C12:0) (EC 2.3.1.41), encoded by g.3600.peg.764 and g.3600.peg.835. MetaNetX MNXR81381.
- 3-Oxododecanoyl-[acyl-carrier protein] + H+ + NADPH <-> (R)-3-Hydroxydodecanoyl-[acyl-carrier protein] + NADP+ in the cytosol. 3-oxoacyl-[acyl-carrier-protein] reductase (n-C12:0) (EC 1.1.1.100), encoded by g.3600.peg.508 or g.3600.peg.3229 or g.3600.peg.202. MetaNetX MNXR68184.
- 10-methyl-trans-undec-2-enoyl-ACP + H+ + NADH -> 10-methyl-undecanoyl-ACP + NAD+ in the cytosol. 10-methyl-trans-undec-2-enoyl-ACPNAD+ oxidoreductase (A-specific) (EC 1.3.1.9), encoded by g.3600.peg.1473. MetaNetX MNXR27722.
- 10-methyl-undecanoyl-ACP + H+ + Malonyl-[acyl-carrier protein] -> 12-methyl-3-oxo-tridecanoyl-ACP + acyl carrier protein + CO2 in the cytosol. 10-methyl-undecanoyl-ACPmalonyl-[acyl-carrier-protein] C-acyltransferase (decarboxylating) (EC 2.3.1.41), encoded by g.3600.peg.764 and g.3600.peg.835. MetaNetX MNXR47572.
- 12-methyl-3-oxo-tridecanoyl-ACP + H+ + NADPH <-> 12-methyl-3-hydroxy-tridecanoyl-ACP + NADP+ in the cytosol. 12-methyl-3-oxo-tridecanoyl-ACPNADP+ oxidoreductase (EC 1.1.1.100), encoded by g.3600.peg.202 or g.3600.peg.508 or g.3600.peg.3229. MetaNetX MNXR27700.
- H+ + NADH + trans-Dodec-2-enoyl-[acyl-carrier protein] -> Dodecanoyl-ACP (n-C12:0ACP) + NAD+ in the cytosol. enoyl-[acyl-carrier-protein] reductase (NADH) (n-C12:0) (EC 1.3.1.9), encoded by g.3600.peg.1473. MetaNetX MNXR68770.
- Dodecanoyl-ACP (n-C12:0ACP) + H+ + Malonyl-[acyl-carrier protein] -> 3-Oxotetradecanoyl-[acyl-carrier protein] + acyl carrier protein + CO2 in the cytosol. 3-oxoacyl-[acyl-carrier-protein] synthase (n-C14:0) (EC 2.3.1.41), encoded by g.3600.peg.835 and g.3600.peg.764. MetaNetX MNXR81382.
- 3-Oxotetradecanoyl-[acyl-carrier protein] + H+ + NADPH <-> (R)-3-Hydroxytetradecanoyl-[acyl-carrier protein] + NADP+ in the cytosol. 3-oxoacyl-[acyl-carrier-protein] reductase (n-C14:0) (EC 1.1.1.100), encoded by g.3600.peg.202 or g.3600.peg.508 or g.3600.peg.3229. MetaNetX MNXR68185.
- H+ + NADH + trans-3-cis-5-dodecenoyl-[acyl-carrier protein] -> cis-dodec-5-enoyl-[acyl-carrier protein] (n-C12:1) + NAD+ in the cytosol. enoyl-[acyl-carrier-protein] reductase (NADH) (n-C12:1) (EC 1.3.1.9), no gene assigned.
- cis-dodec-5-enoyl-[acyl-carrier protein] (n-C12:1) + H+ + Malonyl-[acyl-carrier protein] -> 3-oxo-cis-myristol-7-eoyl-[acyl-carrier protein] + acyl carrier protein + CO2 in the cytosol. 3-oxoacyl-[acyl-carrier-protein] synthase (n-C14:1) (EC 2.3.1.41), no gene assigned.
- 12-methyl-trans-tridec-2-enoyl-ACP + H+ + NADH -> 12-methyl-tridecanoyl-ACP + NAD+ in the cytosol. 12-methyl-trans-tridec-2-enoyl-ACPNAD+ oxidoreductase (A-specific) (EC 1.3.1.9), encoded by g.3600.peg.1473. MetaNetX MNXR27723.
- 12-methyl-tridecanoyl-ACP + H+ + Malonyl-[acyl-carrier protein] -> 14-methyl-3-oxo-pentadecanoyl-ACP + acyl carrier protein + CO2 in the cytosol. 12-methyl-tridecanoyl-ACPmalonyl-[acyl-carrier-protein] C-acyltransferase (decarboxylating) (EC 2.3.1.41), encoded by g.3600.peg.835 and g.3600.peg.764. MetaNetX MNXR47573.
- 14-methyl-3-oxo-pentadecanoyl-ACP + H+ + NADPH <-> 14-methyl-3-hydroxy-pentadecanoyl-ACP + NADP+ in the cytosol. 14-methyl-3-oxo-pentadecanoyl-ACPNADP+ oxidoreductase (EC 1.1.1.100), encoded by g.3600.peg.202 or g.3600.peg.3229 or g.3600.peg.508. MetaNetX MNXR27704.
- H+ + NADH + trans-Tetradec-2-enoyl-[acyl-carrier protein] -> Myristoyl-ACP (n-C14:0ACP) + NAD+ in the cytosol. enoyl-[acyl-carrier-protein] reductase (NADH) (n-C14:0) (EC 1.3.1.9), encoded by g.3600.peg.1473. MetaNetX MNXR68773.
- H+ + Malonyl-[acyl-carrier protein] + Myristoyl-ACP (n-C14:0ACP) -> 3-Oxohexadecanoyl-[acyl-carrier protein] + acyl carrier protein + CO2 in the cytosol. 3-oxoacyl-[acyl-carrier-protein] synthase (n-C16:0) (EC 2.3.1.41), encoded by g.3600.peg.764 and g.3600.peg.835. MetaNetX MNXR81383.
- 3-Oxohexadecanoyl-[acyl-carrier protein] + H+ + NADPH <-> R-3-hydroxypalmitoyl-[acyl-carrier protein] + NADP+ in the cytosol. 3-oxoacyl-[acyl-carrier-protein] reductase (n-C16:0) (EC 1.1.1.100), encoded by g.3600.peg.3229 or g.3600.peg.508 or g.3600.peg.202. MetaNetX MNXR68186.
- 14-methyl-trans-pentadec-2-enoyl-ACP + H+ + NADH -> 14-methyl-pentadecanoyl-ACP + NAD+ in the cytosol. 14-methyl-trans-pentadec-2-enoyl-ACPNAD+ oxidoreductase (A-specific) (EC 1.3.1.9), encoded by g.3600.peg.1473. MetaNetX MNXR27724.
- H+ + NADH + trans-Hexadec-2-enoyl-[acyl-carrier protein] -> NAD+ + Palmitoyl-ACP (n-C16:0ACP) in the cytosol. enoyl-[acyl-carrier-protein] reductase (NADH) (n-C16:0) (EC 1.3.1.9), encoded by g.3600.peg.1473. MetaNetX MNXR74372.
- H+ + Malonyl-[acyl-carrier protein] + Palmitoyl-ACP (n-C16:0ACP) -> 3-Oxooctadecanoyl-[acyl-carrier protein] + acyl carrier protein + CO2 in the cytosol. 3-oxoacyl-[acyl-carrier-protein] synthase (n-C18:0) (EC 2.3.1.41), encoded by g.3600.peg.835 and g.3600.peg.764. MetaNetX MNXR79893.
- 3-Oxooctadecanoyl-[acyl-carrier protein] + H+ + NADPH <-> (R)-3-Hydroxyoctadecanoyl-[acyl-carrier protein] + NADP+ in the cytosol. 3-oxoacyl-[acyl-carrier-protein] reductase (n-C18:0) (EC 1.1.1.100), encoded by g.3600.peg.202 or g.3600.peg.508 or g.3600.peg.3229. MetaNetX MNXR27735.
- H+ + NADH + trans-octadec-2-enoyl-[acyl-carrier protein] -> NAD+ + Octadecanoyl-ACP (n-C18:0ACP) in the cytosol. enoyl-[acyl-carrier-protein] reductase (NADH) (n-C18:0) (EC 1.3.1.9), encoded by g.3600.peg.1473. MetaNetX MNXR27738.
- But-2-enoyl-[acyl-carrier protein] + H+ + NADH -> Butyryl-ACP (n-C4:0ACP) + NAD+ in the cytosol. enoyl-[acyl-carrier-protein] reductase (NADH) (n-C4:0) (EC 1.3.1.9), encoded by g.3600.peg.1473.
- Butyryl-ACP (n-C4:0ACP) + H+ + Malonyl-[acyl-carrier protein] -> 3-Oxohexanoyl-[acyl-carrier protein] + acyl carrier protein + CO2 in the cytosol. 3-oxoacyl-[acyl-carrier-protein] synthase (n-C6:0) (EC 2.3.1.41), encoded by g.3600.peg.835 and g.3600.peg.764. MetaNetX MNXR81385.
- 3-Oxohexanoyl-[acyl-carrier protein] + H+ + NADPH <-> (R)-3-Hydroxyhexanoyl-[acyl-carrier protein] + NADP+ in the cytosol. 3-oxoacyl-[acyl-carrier-protein] reductase (n-C6:0) (EC 1.1.1.100), encoded by g.3600.peg.202 or g.3600.peg.3229 or g.3600.peg.508. MetaNetX MNXR68190.
- 4-methyl-trans-pent-2-enoyl-ACP + H+ + NADH -> 4-methyl-pentanoyl-ACP + NAD+ in the cytosol. 4-methyl-trans-pent-2-enoyl-ACPNAD+ oxidoreductase (A-specific) (EC 1.3.1.9), encoded by g.3600.peg.1473. MetaNetX MNXR27719.
- 4-methyl-pentanoyl-ACP + H+ + Malonyl-[acyl-carrier protein] -> 6-methyl-3-oxo-heptanoyl-ACP + acyl carrier protein + CO2 in the cytosol. 4-methyl-pentanoyl-ACPmalonyl-[acyl-carrier-protein] C-acyltransferase (decarboxylating) (EC 2.3.1.41), encoded by g.3600.peg.764 and g.3600.peg.835. MetaNetX MNXR47569.
- 6-methyl-3-oxo-heptanoyl-ACP + H+ + NADPH <-> 6-methyl-3-hydroxy-heptanoyl-ACP + NADP+ in the cytosol. 6-methyl-3-oxo-heptanoyl-ACPNADP+ oxidoreductase (EC 1.1.1.100), encoded by g.3600.peg.3229 or g.3600.peg.508 or g.3600.peg.202. MetaNetX MNXR27688.
- H+ + NADH + trans-Hex-2-enoyl-[acyl-carrier protein] -> Hexanoyl-ACP (n-C6:0ACP) + NAD+ in the cytosol. enoyl-[acyl-carrier-protein] reductase (NADH) (n-C6:0) (EC 1.3.1.9), encoded by g.3600.peg.1473. MetaNetX MNXR68780.
- H+ + Hexanoyl-ACP (n-C6:0ACP) + Malonyl-[acyl-carrier protein] -> 3-Oxooctanoyl-[acyl-carrier protein] + acyl carrier protein + CO2 in the cytosol. 3-oxoacyl-[acyl-carrier-protein] synthase (n-C8:0) (EC 2.3.1.41), encoded by g.3600.peg.764 and g.3600.peg.835. MetaNetX MNXR81386.
- 3-Oxooctanoyl-[acyl-carrier protein] + H+ + NADPH <-> (R)-3-Hydroxyoctanoyl-[acyl-carrier protein] + NADP+ in the cytosol. 3-oxoacyl-[acyl-carrier-protein] reductase (n-C8:0) (EC 1.1.1.100), encoded by g.3600.peg.202 or g.3600.peg.3229 or g.3600.peg.508. MetaNetX MNXR68191.
- 6-methyl-trans-hept-2-enoyl-ACP + H+ + NADH -> 6-methyl-heptanoyl-ACP + NAD+ in the cytosol. 6-methyl-trans-hept-2-enoyl-ACPNAD+ oxidoreductase (A-specific) (EC 1.3.1.9), encoded by g.3600.peg.1473. MetaNetX MNXR27720.
- 6-methyl-heptanoyl-ACP + H+ + Malonyl-[acyl-carrier protein] -> 8-methyl-3-oxo-nonanoyl-ACP + acyl carrier protein + CO2 in the cytosol. 6-methyl-heptanoyl-ACPmalonyl-[acyl-carrier-protein] C-acyltransferase (decarboxylating) (EC 2.3.1.41), encoded by g.3600.peg.835 and g.3600.peg.764. MetaNetX MNXR47570.
- 8-methyl-3-oxo-nonanoyl-ACP + H+ + NADPH <-> 8-methyl-3-hydroxy-nonanoyl-ACP + NADP+ in the cytosol. 8-methyl-3-oxo-nonanoyl-ACPNADP+ oxidoreductase (EC 1.1.1.100), encoded by g.3600.peg.202 or g.3600.peg.508 or g.3600.peg.3229. MetaNetX MNXR27692.
- H+ + NADH + trans-Oct-2-enoyl-[acyl-carrier protein] -> NAD+ + Octanoyl-ACP (n-C8:0ACP) in the cytosol. enoyl-[acyl-carrier-protein] reductase (NADH) (n-C8:0) (EC 1.3.1.9), encoded by g.3600.peg.1473. MetaNetX MNXR68782.
- H+ + Malonyl-[acyl-carrier protein] + Octanoyl-ACP (n-C8:0ACP) -> 3-Oxodecanoyl-[acyl-carrier protein] + acyl carrier protein + CO2 in the cytosol. 3-oxoacyl-[acyl-carrier-protein] synthase (n-C10:0) (EC 2.3.1.41), encoded by g.3600.peg.835 and g.3600.peg.764. MetaNetX MNXR81380.
- 3-Oxodecanoyl-[acyl-carrier protein] + H+ + NADPH <-> (R)-3-Hydroxydecanoyl-[acyl-carrier protein] + NADP+ in the cytosol. 3-oxoacyl-[acyl-carrier-protein] reductase (n-C10:0) (EC 1.1.1.100), encoded by g.3600.peg.3229 or g.3600.peg.508 or g.3600.peg.202. MetaNetX MNXR68183.
- 8-methyl-trans-non-2-enoyl-ACP + H+ + NADH -> 8-methyl-nonanoyl-ACP + NAD+ in the cytosol. 8-methyl-trans-non-2-enoyl-ACPNAD+ oxidoreductase (A-specific) (EC 1.3.1.9), encoded by g.3600.peg.1473. MetaNetX MNXR27721.
- 8-methyl-nonanoyl-ACP + H+ + Malonyl-[acyl-carrier protein] -> 10-methyl-3-oxo-undecanoyl-ACP + acyl carrier protein + CO2 in the cytosol. 8-methyl-nonanoyl-ACPmalonyl-[acyl-carrier-protein] C-acyltransferase (decarboxylating) (EC 2.3.1.41), encoded by g.3600.peg.835 and g.3600.peg.764. MetaNetX MNXR47571.
- 10-methyl-3-oxo-undecanoyl-ACP + H+ + NADPH <-> 10-methyl-3-hydroxy-undecanoyl-ACP + NADP+ in the cytosol. 10-methyl-3-oxo-undecanoyl-ACPNADP+ oxidoreductase (EC 1.1.1.100), encoded by g.3600.peg.202 or g.3600.peg.3229 or g.3600.peg.508. MetaNetX MNXR27696.
- Acetyl-ACP + H+ + Malonyl-[acyl-carrier protein] -> acyl carrier protein + Acetoacetyl-ACP + CO2 in the cytosol. beta-ketoacyl-ACP synthase (EC 2.3.1.41), encoded by g.3600.peg.764 and g.3600.peg.835. MetaNetX MNXR83172.
- Acetoacetyl-ACP + H+ + NADPH <-> (3R)-3-Hydroxyacyl-[acyl-carrier protein] + NADP+ in the cytosol. 3-oxoacyl-[acyl-carrier-protein] reductase (n-C4:0) (EC 1.1.1.100), encoded by g.3600.peg.3229 or g.3600.peg.508 or g.3600.peg.202. MetaNetX MNXR74285.
- arachidyl coenzyme A + H2O <-> arachidate + CoA + H+ in the cytosol. Palmitoyl Coenzyme A Hydrolase, encoded by g.3600.peg.402. MetaNetX MNXR103462.

Genes: g.3600.peg.3229, g.3600.peg.508, g.3600.peg.202, g.3600.peg.835, g.3600.peg.764, g.3600.peg.1473, g.3600.peg.402